Path2Models BMID000000141920: Polycyclic aromatic hydrocarbon degradation
Organism: Salmonella typhimurium (strain 14028s / SGSC 2262)
1 reaction and 1 gene.
The model assigns no subsystems; reactions are grouped by the KEGG pathway of their KEGG reaction, so a group may be only a fragment of its pathway. Arrows are two-way because the pipeline did not curate directions.

- 2 H(+) + NADH(2-) + salicylate + dioxygen ⇌ CO(2) + catechol + H2O + NAD(+) in the intracellular. salicylate,NADH:oxygen oxidoreductase (1-hydroxylating, decarboxylating) (EC 1.14.13.1), encoded by MetaCyc_GH9O_839_MONOMER.